# Tyrosine Biosynthesis (PW327457)

Organism: Prevotella conceptionensis 9403948
Category: Metabolic
Propagated by homology from PW000806

## Description
Tyrosine is one of the amino acid used in protein synthesis. The tyrosine biosynthesis pathways is connected with the chorismate biosynthesis pathway. Chorismate biosynthesis produce the chorismate, which can further be converted to prephenate by T-protein. Combined with cofactor, NAD, prephenate has been further converted to 4-Hydroxyphenylpyruvic acid by T-protein with generated NADH and carbon dioxide. Tyrosine aminotransferase catalyzes 4-Hydroxyphenylpyruvic acid to tyrosine, and also converts glutamic acid to oxoglutaric acid. Tyrosine will be further catalyzed into various molecules such as 2-iminoacetate, p-Cresol, 5'Deoxyadenosine and L-Methionine; or it will be exported from cell via the lysine exporter.